Pathway: Cyanoamino acid metabolism - Chitinophaga sp. XS-30
KEGG pathway chit00460
Organism: Chitinophaga sp. XS-30 (Prokaryotes > Bacteria > Bacteroidota > Chitinophaga)
Derived from the reference map by orthology, which does not show that the pathway is active here.
Class: Metabolism > Metabolism of other amino acids

## Reactions
- L-Asparagine => L-Aspartate. L-Asparagine + H2O <=> L-Aspartate + Ammonia (R00485, EC 3.5.1.1). Catalysed by L-asparaginase: FW415_06265; L-asparaginase / beta-aspartyl-peptidase: FW415_12365.
- 3-Cyano-L-alanine => gamma-Glutamyl-beta-cyanoalanine. 3-Cyano-L-alanine + L-Glutamate <=> gamma-Glutamyl-beta-cyanoalanine + H2O (R03970, EC 2.3.2.2). Catalysed by gamma-glutamyltranspeptidase / glutathione hydrolase: FW415_10255, ggt (FW415_20565).
- 3-Aminopropiononitrile => gamma-Glutamyl-beta-aminopropiononitrile. 3-Aminopropiononitrile + L-Glutamate <=> gamma-Glutamyl-beta-aminopropiononitrile + H2O (R03971, EC 2.3.2.2). Catalysed by gamma-glutamyltranspeptidase / glutathione hydrolase: FW415_10255, ggt.
- Dhurrin => (S)-4-Hydroxymandelonitrile. Dhurrin + H2O <=> (S)-4-Hydroxymandelonitrile + beta-D-Glucose (R10035, EC 3.2.1.21). Catalysed by beta-glucosidase: FW415_10900.
- Glycine <=> L-Serine. 5,10-Methylenetetrahydrofolate + Glycine + H2O <=> Tetrahydrofolate + L-Serine (R00945, EC 2.1.2.1). Catalysed by glycine hydroxymethyltransferase: FW415_24835.
- Prunasin => Mandelonitrile. Prunasin + H2O <=> Mandelonitrile + D-Glucose (R02558, EC 3.2.1.21). Catalysed by beta-glucosidase: FW415_10900.
- Amygdalin => Prunasin. Prunasin + D-Glucose <=> Amygdalin + H2O (R02985, EC 3.2.1.21). Catalysed by beta-glucosidase: FW415_10900.
- Lotaustralin => (2R)-2-Hydroxy-2-methylbutanenitrile. Lotaustralin + H2O <=> (2R)-2-Hydroxy-2-methylbutanenitrile + beta-D-Glucose (R10039, EC 3.2.1.21). Catalysed by beta-glucosidase: FW415_10900.
- Linamarin => Acetone cyanohydrin. Linamarin + H2O <=> Acetone cyanohydrin + beta-D-Glucose (R10040, EC 3.2.1.21). Catalysed by beta-glucosidase: FW415_10900.
